A KEGG organism pathway
Organism: Salmonella bongori N268-08 (Prokaryotes > Bacteria > Enterobacteria > Salmonella) (part 6 of 9)
Projected from a reference pathway through KEGG orthologs, so not all of it need apply to this organism.

Further reactions:
5'-Methylthioadenosine <=> 5-Methylthio-D-ribose. 5'-Methylthioadenosine + H2O <=> Adenine + 5-Methylthio-D-ribose (R01401, EC 3.2.2.9). Catalysed by adenosylhomocysteine nucleosidase: A464_208.
5'-Methylthioadenosine <=> S-Methyl-5-thio-D-ribose 1-phosphate. 5'-Methylthioadenosine + Orthophosphate <=> Adenine + S-Methyl-5-thio-D-ribose 1-phosphate (R01402, EC 2.4.2.28). Catalysed by purine-nucleoside/S-methyl-5'-thioadenosine phosphorylase / adenosine deaminase: A464_2715.
4-Methylthio-2-oxobutanoic acid <=> L-Methionine. 4-Methylthio-2-oxobutanoic acid + L-Glutamate <=> L-Methionine + 2-Oxoglutarate (R07396, EC 2.6.1.57). Catalysed by aromatic-amino-acid transaminase: A464_4240.
trans-Anhydromevalonate 5-phosphate <=> Isopentenyl phosphate. trans-Anhydromevalonate 5-phosphate <=> Isopentenyl phosphate + CO2 (R12895, EC 4.1.1.126). Catalysed by flavin prenyltransferase: A464_2473, A464_2939.
L-Lysine <=> D-Lysine (R00460, EC 5.1.1.10). Catalysed by amino-acid racemase: A464_3033.
2-Oxoadipate <=> (R)-2-Hydroxyglutarate. 2-Oxoadipate + Oxygen <=> (R)-2-Hydroxyglutarate + CO2 (R13011, EC 1.13.11.93). Catalysed by 2-oxoadipate dioxygenase/decarboxylase: A464_1660.
Hydroxypyruvate <=> D-Glycerate. D-Glycerate + NAD+ <=> Hydroxypyruvate + NADH + H+ (R01388, EC 1.1.1.81). Catalysed by glyoxylate/hydroxypyruvate/2-ketogluconate reductase: A464_3730; glyoxylate/hydroxypyruvate reductase: A464_1067.
D-Glycerate <=> 2-Phospho-D-glycerate. D-Glycerate + ATP <=> 2-Phospho-D-glycerate + ADP (R08572, EC 2.7.1.165). Catalysed by glycerate 2-kinase: A464_2605, A464_2983, A464_3333.
2-Phosphoglycolate <=> Glycolate. 2-Phosphoglycolate + H2O <=> Glycolate + Orthophosphate (R01334, EC 3.1.3.18). Catalysed by phosphoglycolate phosphatase: A464_3559.
Hydroxypyruvate <=> D-Glycerate. D-Glycerate + NADP+ <=> Hydroxypyruvate + NADPH + H+ (R01392, EC 1.1.1.79, 1.1.1.81). Catalysed by glyoxylate/hydroxypyruvate/2-ketogluconate reductase: A464_3730; glyoxylate/hydroxypyruvate reductase: A464_1067.
Uridine <=> alpha-D-Ribose 1-phosphate. Uridine + Orthophosphate <=> Uracil + alpha-D-Ribose 1-phosphate (R01876, EC 2.4.2.2, 2.4.2.3). Catalysed by uridine phosphorylase: A464_3970, A464_4023; purine/pyrimidine-nucleoside phosphorylase: A464_348.
Xylitol <=> D-Xylulose. Xylitol + NAD+ <=> D-Xylulose + NADH + H+ (R01896, EC 1.1.1.14). Catalysed by L-iditol 2-dehydrogenase: A464_1241.
D-Xylulose <=> D-Xylulose 5-phosphate. ATP + D-Xylulose <=> ADP + D-Xylulose 5-phosphate (R01639, EC 2.7.1.17). Catalysed by xylulokinase: A464_3740.
Cob(II)yrinate a,c diamide <=> Adenosyl cobyrinate a,c diamide. 2 ATP + 2 Cob(II)yrinate a,c diamide + [Reduced NADPH---hemoprotein reductase] <=> 2 Triphosphate + 2 Adenosyl cobyrinate a,c diamide + [Oxidized NADPH---hemoprotein reductase] (R12184, EC 2.5.1.17). Catalysed by cob(I)alamin adenosyltransferase: A464_1815.
N1-(5-Phospho-alpha-D-ribosyl)-5,6-dimethylbenzimidazole <=> alpha-Ribazole. N1-(5-Phospho-alpha-D-ribosyl)-5,6-dimethylbenzimidazole + H2O <=> alpha-Ribazole + Orthophosphate (R04594, EC 3.1.3.73). Catalysed by alpha-ribazole phosphatase: A464_620.
5-Carboxy-2-pentenoyl-CoA <=> (3S)-3-Hydroxyadipyl-CoA. 5-Carboxy-2-pentenoyl-CoA + H2O <=> (3S)-3-Hydroxyadipyl-CoA (R06942, EC 4.2.1.17). Catalysed by 3-hydroxyacyl-CoA dehydrogenase / enoyl-CoA hydratase / 3-hydroxybutyryl-CoA epimerase: A464_2501; 3-hydroxyacyl-CoA dehydrogenase / enoyl-CoA hydratase / 3-hydroxybutyryl-CoA epimerase / enoyl-CoA isomerase: A464_4037.
(3S)-3-Hydroxyadipyl-CoA <=> 3-Oxoadipyl-CoA. (3S)-3-Hydroxyadipyl-CoA + NAD+ <=> 3-Oxoadipyl-CoA + NADH + H+ (R06941, EC 1.1.1.35). Catalysed by 3-hydroxyacyl-CoA dehydrogenase / enoyl-CoA hydratase / 3-hydroxybutyryl-CoA epimerase: A464_2501; 3-hydroxyacyl-CoA dehydrogenase / enoyl-CoA hydratase / 3-hydroxybutyryl-CoA epimerase / enoyl-CoA isomerase: A464_4037.
3-Oxoadipyl-CoA <=> Succinyl-CoA. Succinyl-CoA + Acetyl-CoA <=> CoA + 3-Oxoadipyl-CoA (R00829, EC 2.3.1.16). Catalysed by acetyl-CoA acyltransferase: A464_2502, A464_4036.
3,4-Dihydroxy-L-phenylalanine <=> 4,5-seco-Dopa. 3,4-Dihydroxy-L-phenylalanine + Oxygen <=> 4,5-seco-Dopa (R08836, EC 1.13.11.-). Catalysed by 4,5-DOPA dioxygenase extradiol: A464_3220.
Coproporphyrin III <=> Fe-coproporphyrin III. Fe-coproporphyrin III + 2 H+ <=> Coproporphyrin III + Fe2+ (R11329, EC 4.99.1.9). Catalysed by protoporphyrin/coproporphyrin ferrochelatase: A464_444.
L-Leucine <=> 4-Methyl-2-oxopentanoate. L-Leucine + 2-Oxoglutarate <=> 4-Methyl-2-oxopentanoate + L-Glutamate (R01090, EC 2.6.1.42). Catalysed by branched-chain amino acid aminotransferase: A464_3962.
Oxaloacetate <=> L-Aspartate. L-Aspartate + 2-Oxoglutarate <=> Oxaloacetate + L-Glutamate (R00355, EC 2.6.1.1). Catalysed by aspartate aminotransferase: A464_926.
Pyruvate <=> L-Alanine. L-Alanine + 2-Oxoglutarate <=> Pyruvate + L-Glutamate (R00258, EC 2.6.1.2). Catalysed by alanine-synthesizing transaminase: A464_2446.
N-Acetyl-L-citrulline <=> L-Citrulline. N-Acetyl-L-citrulline + H2O <=> Acetate + L-Citrulline (R09107, EC 3.5.1.16). Catalysed by acetylornithine deacetylase: A464_4148.
Indoleglycerol phosphate <=> Indole. Indoleglycerol phosphate <=> Indole + D-Glyceraldehyde 3-phosphate (R02340, EC 4.2.1.20). Catalysed by tryptophan synthase alpha chain: A464_1823; tryptophan synthase beta chain: A464_1822.
Acetate <=> Acetyl-CoA. ATP + Acetate + CoA <=> AMP + Diphosphate + Acetyl-CoA (R00235, EC 6.2.1.1). Catalysed by acetyl-CoA synthetase: A464_4269.
CO2 <=> Formate. CO2 + Hydrogen <=> Formate (R12754, EC 1.17.98.5). Catalysed by formate dehydrogenase (hydrogenase) / hydrogen-dependent carbon dioxide reductase: A464_4274, A464_4276.
5,10-Methylenetetrahydrofolate <=> 5-Methyltetrahydrofolate. 5-Methyltetrahydrofolate + NAD+ <=> 5,10-Methylenetetrahydrofolate + NADH + H+ (R07168, EC 1.5.1.54). Catalysed by methylenetetrahydrofolate reductase (NADH): A464_4135.
Thiamin monophosphate <=> Thiamine. Thiamin monophosphate + H2O <=> Thiamine + Orthophosphate (R02135, EC 3.1.3.100). Catalysed by ribosome biogenesis GTPase / thiamine phosphate phosphatase: A464_4358.
Uracil <=> 5,6-Dihydrouracil. 5,6-Dihydrouracil + NAD+ <=> Uracil + NADH + H+ (R00977, EC 1.3.1.1). Catalysed by dihydropyrimidine dehydrogenase (NAD+) subunit PreT: A464_2311; dihydropyrimidine dehydrogenase (NAD+) subunit PreA: A464_2312.
Thymine <=> (R)-5,6-Dihydrothymine. (R)-5,6-Dihydrothymine + NAD+ <=> Thymine + NADH + H+ (R11026, EC 1.3.1.1). Catalysed by dihydropyrimidine dehydrogenase (NAD+) subunit PreT: A464_2311; dihydropyrimidine dehydrogenase (NAD+) subunit PreA: A464_2312.
5-Hydroxyisourate <=> 5-Hydroxy-2-oxo-4-ureido-2,5-dihydro-1H-imidazole-5-carboxylate. 5-Hydroxyisourate + H2O <=> 5-Hydroxy-2-oxo-4-ureido-2,5-dihydro-1H-imidazole-5-carboxylate (R06601, EC 3.5.2.17). Catalysed by 5-hydroxyisourate hydrolase: A464_1036.
L-Threonine <=> 2-Oxobutanoate. L-Threonine <=> 2-Oxobutanoate + Ammonia (R00996, EC 4.3.1.19). Catalysed by threonine dehydratase: A464_3329, A464_3964.
7,8-Dihydroneopterin 3'-triphosphate <=> 6-Pyruvoyltetrahydropterin. 7,8-Dihydroneopterin 3'-triphosphate <=> 6-Pyruvoyltetrahydropterin + Triphosphate (R04286, EC 4.2.3.12). Catalysed by 6-pyruvoyltetrahydropterin/6-carboxytetrahydropterin synthase: A464_2972.
N-Acetyl-D-mannosamine <=> N-Acetyl-D-mannosamine 6-phosphate. ATP + N-Acetyl-D-mannosamine <=> ADP + N-Acetyl-D-mannosamine 6-phosphate (R02705, EC 2.7.1.60). Catalysed by N-acylmannosamine kinase: A464_3423.
N-Acetyl-D-mannosamine 6-phosphate <=> N-Acetylneuraminate 9-phosphate. N-Acetylneuraminate 9-phosphate + Orthophosphate <=> N-Acetyl-D-mannosamine 6-phosphate + Phosphoenolpyruvate + H2O (R04435, EC 2.5.1.56). Catalysed by N-acetylneuraminate synthase: A464_2222.
Ammonia <=> L-Glutamine. ATP + L-Glutamate + Ammonia <=> ADP + Orthophosphate + L-Glutamine (R00253, EC 6.3.1.2). Catalysed by glutamine synthetase: A464_4055.
(2R)-3-Sulfolactate <=> 3-Sulfopyruvate. (2R)-3-Sulfolactate + NAD+ <=> 3-Sulfopyruvate + NADH + H+ (R07136, EC 1.1.1.37). Catalysed by malate dehydrogenase: A464_3437.
4-Maleylacetoacetate <=> 4-Fumarylacetoacetate (R03181, EC 5.2.1.2). Catalysed by maleylacetoacetate isomerase: A464_2300.
O-Phospho-L-homoserine <=> L-Threonine. O-Phospho-L-homoserine + H2O <=> L-Threonine + Orthophosphate (R01466, EC 4.2.3.1). Catalysed by threonine synthase: A464_4.
Reduced FMN <=> FMN. Reduced FMN + NAD+ <=> FMN + NADH + H+ (R05705, EC 1.5.1.36, 1.5.1.41). Catalysed by flavin reductase (NADH): A464_1037; NAD(P)H-flavin reductase: A464_4034.
1-Dephospho-KDO2-lipid A <=> 1-PEtN-KDO2-lipid A. Phosphatidylethanolamine + 1-Dephospho-KDO2-lipid A <=> Diacylglycerol + 1-PEtN-KDO2-lipid A (R12202, EC 2.7.8.43). Catalysed by lipid A ethanolaminephosphotransferase: A464_4286.
4'-Dephosphorylated 1-PEtN-KDO-lipid A <=> H. pylori KDO-lipid A. 4'-Dephosphorylated 1-PEtN-KDO-lipid A + H2O <=> H. pylori KDO-lipid A + (R)-3-(Tetradecanoyloxy)hexadecanoic acid (R12204, EC 3.1.1.-). Catalysed by lipid A 3-O-deacylase: A464_1283.
L-Serine <=> Pyruvate. L-Serine <=> Pyruvate + Ammonia (R00220, EC 4.3.1.17, 4.3.1.19). Catalysed by L-serine dehydratase: A464_1927, A464_2322, A464_2996, A464_3324; threonine dehydratase: A464_3329, A464_3964.
8-Amino-7-(carboxyamino)nonanoate <=> Dethiobiotin. 8-Amino-7-(carboxyamino)nonanoate + ATP <=> Dethiobiotin + ADP + Orthophosphate (R12934, EC 6.3.3.3). Catalysed by dethiobiotin synthetase: A464_1508, A464_764.
Decaprenol phosphate + UDP-N-acetyl-D-glucosamine <=> GlcNAc-pyrophosphoryldecaprenol. UDP-N-acetyl-D-glucosamine + Decaprenol phosphate <=> UMP + GlcNAc-pyrophosphoryldecaprenol (R12075, EC 2.7.8.35). Catalysed by UDP-GlcNAc:undecaprenyl-phosphate/decaprenyl-phosphate GlcNAc-1-phosphate transferase: A464_3978.
S-Adenosyl-L-methionine <=> S-Adenosyl-L-homocysteine. S-Adenosyl-L-methionine + DNA cytosine <=> S-Adenosyl-L-homocysteine + 5-Methylcytosine in DNA (R04858, EC 2.1.1.37). Catalysed by DNA (cytosine-5)-methyltransferase 1: A464_2141, A464_2744.
1D-myo-Inositol 3-phosphate <=> myo-Inositol. 1D-myo-Inositol 3-phosphate + H2O <=> myo-Inositol + Orthophosphate (R01187, EC 3.1.3.25). Catalysed by myo-inositol-1(or 4)-monophosphatase: A464_2659.
6-Phospho-D-gluconate <=> 2-Dehydro-3-deoxy-6-phospho-D-gluconate. 6-Phospho-D-gluconate <=> 2-Dehydro-3-deoxy-6-phospho-D-gluconate + H2O (R02036, EC 4.2.1.12). Catalysed by phosphogluconate dehydratase: A464_1973.
(S)-Malate <=> Pyruvate + CO2. (S)-Malate + NADP+ <=> Pyruvate + CO2 + NADPH + H+ (R00216, EC 1.1.1.40). Catalysed by malate dehydrogenase (oxaloacetate-decarboxylating)(NADP+): A464_2580.
sn-Glycerol 3-phosphate <=> 1-Acyl-sn-glycerol 3-phosphate. sn-Glycerol 3-phosphate + Acyl-CoA <=> 1-Acyl-sn-glycerol 3-phosphate + CoA (R00851, EC 2.3.1.15). Catalysed by glycerol-3-phosphate O-acyltransferase: A464_4226.
1-Acyl-sn-glycerol 3-phosphate <=> Phosphatidate. Phosphatidate + CoA <=> 1-Acyl-sn-glycerol 3-phosphate + Acyl-CoA (R02241, EC 2.3.1.51). Catalysed by 1-acyl-sn-glycerol-3-phosphate acyltransferase: A464_3205.
(S)-1-Pyrroline-5-carboxylate <=> L-Proline. L-Proline + NAD+ <=> (S)-1-Pyrroline-5-carboxylate + NADH + H+ (R01248, EC 1.5.1.2). Catalysed by pyrroline-5-carboxylate reductase: A464_343.
1,6-Anhydro-N-acetyl-beta-muramate <=> N-Acetylmuramic acid 6-phosphate. ATP + 1,6-Anhydro-N-acetyl-beta-muramate + H2O <=> ADP + N-Acetylmuramic acid 6-phosphate (R12755, EC 2.7.1.170). Catalysed by anhydro-N-acetylmuramic acid kinase: A464_1461.
Prephenate <=> L-Arogenate. Oxaloacetate + L-Arogenate <=> L-Aspartate + Prephenate (R01731, EC 2.6.1.57). Catalysed by aromatic-amino-acid transaminase: A464_4240.
Pectin <=> Pectate. Pectin + n H2O <=> n Methanol + Pectate (R02362, EC 3.1.1.11). Catalysed by pectinesterase: A464_748.
L-Ornithine <=> D-Ornithine (R00672, EC 5.1.1.10). Catalysed by amino-acid racemase: A464_3033.
L-Arogenate <=> L-Phenylalanine. L-Arogenate <=> L-Phenylalanine + H2O + CO2 (R00691, EC 4.2.1.51, 4.2.1.91). Catalysed by cyclohexadienyl dehydratase: A464_2147; chorismate mutase / prephenate dehydratase: A464_2721.
N-Acetyl-D-glucosamine <=> N-Acetyl-D-glucosamine 6-phosphate. ATP + N-Acetyl-D-glucosamine <=> ADP + N-Acetyl-D-glucosamine 6-phosphate (R01201, EC 2.7.1.59). Catalysed by N-acetylglucosamine kinase: A464_1158.
L-Ornithine <=> Putrescine. L-Ornithine <=> Putrescine + CO2 (R00670, EC 4.1.1.17). Catalysed by ornithine decarboxylase: A464_3136, A464_662.
Hexadecanoic acid <=> Palmitoyl-CoA. ATP + Hexadecanoic acid + CoA <=> AMP + Palmitoyl-CoA + Diphosphate (R01280, EC 6.2.1.3). Catalysed by long-chain-fatty-acid---CoA ligase: A464_1919.
Ubiquinone + NADH + H+ => Ubiquinol + NAD+. Ubiquinone + NADH + H+ + 4 H+ <=> Ubiquinol + NAD+ + 4 H+ (R11945, EC 7.1.1.2). Catalysed by NADH-quinone oxidoreductase subunit A: A464_2443; NADH-quinone oxidoreductase subunit B: A464_2441; NADH-quinone oxidoreductase subunit E: A464_2439; NADH-quinone oxidoreductase subunit F: A464_2438; NADH-quinone oxidoreductase subunit G: A464_2437; NADH-quinone oxidoreductase subunit H: A464_2436; NADH-quinone oxidoreductase subunit I: A464_2435; NADH-quinone oxidoreductase subunit J: A464_2434; NADH-quinone oxidoreductase subunit K: A464_2433; NADH-quinone oxidoreductase subunit L: A464_2432; NADH-quinone oxidoreductase subunit M: A464_2431; NADH-quinone oxidoreductase subunit N: A464_2430; NADH-quinone oxidoreductase subunit C/D: A464_2440.
D-Ribose 5-phosphate <=> 5-Phospho-alpha-D-ribose 1-diphosphate. ATP + D-Ribose 5-phosphate <=> AMP + 5-Phospho-alpha-D-ribose 1-diphosphate (R01049, EC 2.7.6.1). Catalysed by ribose-phosphate pyrophosphokinase: A464_1879.
2-Oxoadipate <=> Glutaryl-CoA. 2-Oxoadipate + CoA + NAD+ <=> Glutaryl-CoA + CO2 + NADH + H+ (R01933, EC 1.2.1.-). Catalysed by dihydrolipoyl dehydrogenase: A464_158; 2-oxoglutarate dehydrogenase E2 component (dihydrolipoamide succinyltransferase): A464_705.
Malonyl-[acyl-carrier protein] + Hexadecanoyl-[acp] <=> 3-Oxostearoyl-[acp]. Hexadecanoyl-[acp] + Malonyl-[acyl-carrier protein] <=> 3-Oxostearoyl-[acp] + Acyl-carrier protein + CO2 (R07762, EC 2.3.1.179, 2.3.1.41). Catalysed by 3-oxoacyl-[acyl-carrier-protein] synthase I: A464_2490, A464_3149; 3-oxoacyl-[acyl-carrier-protein] synthase II: A464_1131.
3-Oxostearoyl-[acp] <=> (3R)-3-Hydroxyoctadecanoyl-[acyl-carrier protein]. 3-Oxostearoyl-[acp] + NADPH + H+ <=> (3R)-3-Hydroxyoctadecanoyl-[acyl-carrier protein] + NADP+ (R07763, EC 1.1.1.100). Catalysed by 3-oxoacyl-[acyl-carrier protein] reductase: A464_1129.
(3R)-3-Hydroxyoctadecanoyl-[acyl-carrier protein] <=> (2E)-Octadecenoyl-[acp]. (3R)-3-Hydroxyoctadecanoyl-[acyl-carrier protein] <=> (2E)-Octadecenoyl-[acp] + H2O (R07764, EC 2.3.1.-, 4.2.1.-). Catalysed by 3-hydroxyacyl-[acyl-carrier-protein] dehydratase: A464_232.
(2E)-Octadecenoyl-[acp] <=> Octadecanoyl-[acyl-carrier protein]. (2E)-Octadecenoyl-[acp] + NADH + H+ <=> Octadecanoyl-[acyl-carrier protein] + NAD+ (R07765, EC 1.3.1.9). Catalysed by enoyl-[acyl-carrier protein] reductase I: A464_1791.
Octanoic acid <=> [Lipoyl-carrier protein E2]-N6-octanoyl-L-lysine. ATP + Octanoic acid + Lipoyl-carrier protein E2 <=> [Lipoyl-carrier protein E2]-N6-octanoyl-L-lysine + AMP + Diphosphate (R12429, EC 6.3.1.20). Catalysed by lipoate---protein ligase: A464_4618.
Retinol <=> Retinal. Retinol + NAD+ <=> Retinal + NADH + H+ (R02124, EC 1.1.1.1). Catalysed by alcohol dehydrogenase: A464_4084; S-(hydroxymethyl)glutathione dehydrogenase / alcohol dehydrogenase: A464_1664; alcohol dehydrogenase, propanol-preferring: A464_1590.
CoA <=> Acyl-carrier protein. CoA + Apo-[acyl-carrier protein] <=> Adenosine 3',5'-bisphosphate + Acyl-carrier protein (R01625, EC 2.7.8.7, 2.7.8.-). Catalysed by holo-[acyl-carrier protein] synthase: A464_2685; enterobactin synthetase component D / holo-[acyl-carrier protein] synthase: A464_556; 4'-phosphopantetheinyl transferase: A464_3658.
Acyl-carrier protein <=> Pantetheine 4'-phosphate. Acyl-carrier protein + H2O <=> Pantetheine 4'-phosphate + Apo-[acyl-carrier protein] (R01623, EC 3.1.4.14). Catalysed by acyl carrier protein phosphodiesterase: A464_364.
Pantetheine 4'-phosphate <=> Dephospho-CoA. Dephospho-CoA + H2O <=> Pantetheine 4'-phosphate + AMP (R03036, EC 3.6.1.9). Catalysed by nucleoside triphosphate diphosphatase: A464_2979.
(S)-3-Hydroxybutanoyl-CoA <=> (R)-3-Hydroxybutanoyl-CoA (R03276, EC 5.1.2.3). Catalysed by 3-hydroxyacyl-CoA dehydrogenase / enoyl-CoA hydratase / 3-hydroxybutyryl-CoA epimerase: A464_2501; 3-hydroxyacyl-CoA dehydrogenase / enoyl-CoA hydratase / 3-hydroxybutyryl-CoA epimerase / enoyl-CoA isomerase: A464_4037.
3-Oxopropanoate <=> beta-Alanine. beta-Alanine + 2-Oxoglutarate <=> 3-Oxopropanoate + L-Glutamate (R00908, EC 2.6.1.19). Catalysed by 4-aminobutyrate aminotransferase: A464_3640; 4-aminobutyrate aminotransferase / (S)-3-amino-2-methylpropionate transaminase / 5-aminovalerate transaminase: A464_2813.
Propanoyl-CoA <=> Propanoyl phosphate. Propanoyl-CoA + Orthophosphate <=> Propanoyl phosphate + CoA (R00921, EC 2.3.1.8). Catalysed by phosphate acetyltransferase: A464_2454.
Propanoyl-CoA <=> (S)-Methylmalonyl-CoA. (S)-Methylmalonyl-CoA <=> Propanoyl-CoA + CO2 (R00923, EC 4.1.1.-). Catalysed by methylmalonyl-CoA decarboxylase: A464_3077.
Propanoyl-CoA <=> 2-Methylacetoacetyl-CoA. Propanoyl-CoA + Acetyl-CoA <=> CoA + 2-Methylacetoacetyl-CoA (R00927, EC 2.3.1.16). Catalysed by acetyl-CoA acyltransferase: A464_2502, A464_4036.
Propanoyl-CoA <=> Succinyl-CoA. Propanoyl-CoA + Succinate <=> Succinyl-CoA + Propanoate (R11773, EC 2.8.3.27). Catalysed by propionyl-CoA:succinyl-CoA transferase: A464_3078.
2,5-Dichloro-4-oxohex-2-enedioate <=> 2,5-Dichloro-carboxymethylenebut-2-en-4-olide. 2,5-Dichloro-carboxymethylenebut-2-en-4-olide + H2O <=> 2,5-Dichloro-4-oxohex-2-enedioate (R06835, EC 3.1.1.45). Catalysed by carboxymethylenebutenolidase: A464_4022.
Fumarate <=> L-Aspartate. L-Aspartate <=> Fumarate + Ammonia (R00490, EC 4.3.1.1). Catalysed by aspartate ammonia-lyase: A464_4335.
L-Glutamate <=> L-Glutamine. L-Glutamine + H2O <=> L-Glutamate + Ammonia (R00256, EC 3.5.1.2, 6.3.5.5). Catalysed by glutaminase: A464_1546; carbamoyl-phosphate synthase large subunit: A464_55; carbamoyl-phosphate synthase small subunit: A464_54.
2-Oxoglutaramate <=> 2-Oxoglutarate. 2-Oxoglutaramate + H2O <=> 2-Oxoglutarate + Ammonia (R00269, EC 3.5.1.3). Catalysed by omega-amidase: A464_267.
L-Glutamate <=> D-Glutamate (R00260, EC 5.1.1.3). Catalysed by glutamate racemase: A464_4158.
2-Oxoglutarate <=> L-Glutamate. 2 L-Glutamate + NADP+ <=> L-Glutamine + 2-Oxoglutarate + NADPH + H+ (R00114, EC 1.4.1.13). Catalysed by glutamate synthase (NADPH) large chain: A464_3418; glutamate synthase (NADPH) small chain: A464_3419.
L-Glutamate <=> (S)-1-Pyrroline-5-carboxylate. (S)-1-Pyrroline-5-carboxylate + NAD+ + 2 H2O <=> L-Glutamate + NADH + H+ (R00707, EC 1.2.1.88). Catalysed by RHH-type transcriptional regulator, proline utilization regulon repressor / proline dehydrogenase / delta 1-pyrroline-5-carboxylate dehydrogenase: A464_1062.
2-Oxoglutarate <=> L-Glutamate. L-Glutamate + NAD+ + H2O <=> 2-Oxoglutarate + Ammonia + NADH + H+ (R00243, EC 1.4.1.3). Catalysed by glutamate dehydrogenase (NAD(P)+): A464_1895.
2-Hydroxy-3-oxopropanoate <=> 2-Dehydro-3-deoxy-D-glucarate. 2-Hydroxy-3-oxopropanoate + Pyruvate <=> 2-Dehydro-3-deoxy-D-glucarate (R03277, EC 4.1.2.20). Catalysed by 2-dehydro-3-deoxyglucarate aldolase: A464_3335.
Glyoxylate <=> Glycolate. Glycolate + NADP+ <=> Glyoxylate + NADPH + H+ (R00465, EC 1.1.1.79). Catalysed by glyoxylate/hydroxypyruvate/2-ketogluconate reductase: A464_3730; glyoxylate/hydroxypyruvate reductase: A464_1067.
(4R)-4-Hydroxy-2-oxoglutarate <=> L-erythro-4-Hydroxyglutamate. L-erythro-4-Hydroxyglutamate + 2-Oxoglutarate <=> (4R)-4-Hydroxy-2-oxoglutarate + L-Glutamate (R05052, EC 2.6.1.1). Catalysed by aspartate aminotransferase: A464_926.
L-erythro-4-Hydroxyglutamate <=> L-1-Pyrroline-3-hydroxy-5-carboxylate. L-1-Pyrroline-3-hydroxy-5-carboxylate + NAD+ + 2 H2O <=> L-erythro-4-Hydroxyglutamate + NADH + H+ (R04444, EC 1.2.1.88). Catalysed by RHH-type transcriptional regulator, proline utilization regulon repressor / proline dehydrogenase / delta 1-pyrroline-5-carboxylate dehydrogenase: A464_1062.
L-erythro-4-Hydroxyglutamate <=> L-1-Pyrroline-3-hydroxy-5-carboxylate. L-1-Pyrroline-3-hydroxy-5-carboxylate + NADP+ + 2 H2O <=> L-erythro-4-Hydroxyglutamate + NADPH + H+ (R04445, EC 1.2.1.88). Catalysed by RHH-type transcriptional regulator, proline utilization regulon repressor / proline dehydrogenase / delta 1-pyrroline-5-carboxylate dehydrogenase: A464_1062.
L-erythro-4-Hydroxyglutamate <=> L-4-Hydroxyglutamate semialdehyde. L-erythro-4-Hydroxyglutamate + NADH + H+ <=> L-4-Hydroxyglutamate semialdehyde + NAD+ + H2O (R05051, EC 1.2.1.88). Catalysed by RHH-type transcriptional regulator, proline utilization regulon repressor / proline dehydrogenase / delta 1-pyrroline-5-carboxylate dehydrogenase: A464_1062.
Pyridoxine <=> Pyridoxine phosphate. ATP + Pyridoxine <=> ADP + Pyridoxine phosphate (R01909, EC 2.7.1.35). Catalysed by pyridoxine kinase: A464_1465, A464_2564.
Glycine <=> L-2-Amino-3-oxobutanoic acid. Acetyl-CoA + Glycine <=> CoA + L-2-Amino-3-oxobutanoic acid (R00371, EC 2.3.1.29). Catalysed by glycine C-acetyltransferase: A464_3786.
Glycine <=> L-Threonine. L-Threonine <=> Glycine + Acetaldehyde (R00751, EC 4.1.2.48). Catalysed by threonine aldolase: A464_862.
L-Threonine <=> L-2-Amino-3-oxobutanoic acid. L-Threonine + NAD+ <=> L-2-Amino-3-oxobutanoic acid + NADH + H+ (R01465, EC 1.1.1.103). Catalysed by threonine 3-dehydrogenase: A464_3785.
Ammonia <=> Hydroxylamine. Ammonia + NAD+ + H2O <=> Hydroxylamine + NADH + H+ (R00143, EC 1.7.99.1). Catalysed by hydroxylamine reductase: A464_866.
Ammonia <=> Carbamoyl phosphate. ATP + Ammonia + HCO3- <=> ADP + Carbamoyl phosphate + H2O (R00150, EC 2.7.2.2). Catalysed by carbamate kinase: A464_3089, A464_4455.
Carbamoyl phosphate + Oxamate <=> Oxalureate. Carbamoyl phosphate + Oxamate <=> Orthophosphate + Oxalureate (R02937, EC 2.1.3.5). Catalysed by oxamate carbamoyltransferase subunit AllF: A464_3086.
L-Aspartate <=> D-Aspartate (R00491, EC 5.1.1.13). Catalysed by aspartate racemase: A464_4556.
Pyruvate <=> (S)-Lactate. (S)-Lactate + 2 Ferricytochrome c <=> Pyruvate + 2 Ferrocytochrome c + 2 H+ (R00196, EC 1.1.2.3). Catalysed by L-lactate dehydrogenase (cytochrome): A464_3773.
Acetate <=> Acetyl adenylate. ATP + Acetate <=> Diphosphate + Acetyl adenylate (R00316, EC 6.2.1.1). Catalysed by acetyl-CoA synthetase: A464_4269.
Acetyl adenylate <=> Acetyl-CoA. Acetyl adenylate + CoA <=> AMP + Acetyl-CoA (R00236, EC 6.2.1.1). Catalysed by acetyl-CoA synthetase: A464_4269.
Acetaldehyde <=> Acetate. Acetaldehyde + NADP+ + H2O <=> Acetate + NADPH + H+ (R00711, EC 1.2.1.-). Catalysed by aldehyde dehydrogenase: A464_3751.
Acetyl phosphate <=> Acetate. Acetyl phosphate + H2O <=> Acetate + Orthophosphate (R00317, EC 3.6.1.7). Catalysed by acylphosphatase: A464_960.
Pyruvate <=> Acetyl-CoA. Acetyl-CoA + Formate <=> CoA + Pyruvate (R00212, EC 2.3.1.54). Catalysed by formate C-acetyltransferase: A464_3325, A464_899.
Pyruvate <=> (R)-Lactate. (R)-Lactate + NAD+ <=> Pyruvate + NADH + H+ (R00704, EC 1.1.1.28). Catalysed by D-lactate dehydrogenase (quinone): A464_2290; D-lactate dehydrogenase: A464_1684.
Pyruvate <=> L-Cysteine. L-Cysteine + H2O <=> Hydrogen sulfide + Pyruvate + Ammonia (R00782, EC 4.4.1.13). Catalysed by cysteine-S-conjugate beta-lyase: A464_3195; cysteine-S-conjugate beta-lyase: A464_1482.
L-Cystine <=> Thiocysteine. L-Cystine + H2O <=> Pyruvate + Ammonia + Thiocysteine (R02408, EC 4.4.1.13). Catalysed by cysteine-S-conjugate beta-lyase: A464_3195; cysteine-S-conjugate beta-lyase: A464_1482.
L-Cysteate <=> 3-Sulfopyruvate. L-Cysteate + 2-Oxoglutarate <=> 3-Sulfopyruvate + L-Glutamate (R02433, EC 2.6.1.1). Catalysed by aspartate aminotransferase: A464_926.
D-Alanine <=> D-Alanyl-D-alanine. ATP + 2 D-Alanine <=> ADP + Orthophosphate + D-Alanyl-D-alanine (R01150, EC 6.3.2.4). Catalysed by D-alanine-D-alanine ligase: A464_125, A464_337.
Pyruvate <=> Mercaptopyruvate. Mercaptopyruvate + Thioredoxin <=> Hydrogen sulfide + Pyruvate + Thioredoxin disulfide (R03105, EC 2.8.1.2). Catalysed by thiosulfate/3-mercaptopyruvate sulfurtransferase: A464_2644.
L-Cysteine <=> D-Cysteine (R00903, EC 5.1.1.10). Catalysed by amino-acid racemase: A464_3033.
D-Cysteine <=> Pyruvate. D-Cysteine + H2O <=> Hydrogen sulfide + Ammonia + Pyruvate (R01874, EC 4.4.1.15). Catalysed by D-cysteine desulfhydrase: A464_2102.
Pyruvate <=> Acetate. Pyruvate + Ubiquinone + H2O <=> Acetate + Ubiquinol + CO2 (R03145, EC 1.2.5.1). Catalysed by pyruvate dehydrogenase (quinone): A464_863.
3-Sulfinylpyruvate <=> 3-Sulfino-L-alanine. 3-Sulfino-L-alanine + 2-Oxoglutarate <=> 3-Sulfinylpyruvate + L-Glutamate (R02619, EC 2.6.1.1). Catalysed by aspartate aminotransferase: A464_926.
L-Cysteine + [Enzyme]-cysteine <=> [Enzyme]-S-sulfanylcysteine. [Enzyme]-cysteine + L-Cysteine <=> [Enzyme]-S-sulfanylcysteine + L-Alanine (R07460, EC 2.8.1.7). Catalysed by cysteine desulfurase: A464_2655.
Pyruvate <=> (R)-Lactate. (R)-Lactate + Quinone <=> Pyruvate + Hydroquinone (R11591, EC 1.1.5.12). Catalysed by D-lactate dehydrogenase (quinone): A464_2290.
Mercaptopyruvate <=> L-Cysteine. L-Cysteine + 2-Oxoglutarate <=> Mercaptopyruvate + Glutamate (R00896, EC 2.6.1.1). Catalysed by aspartate aminotransferase: A464_926.
Methylglyoxal <=> Hydroxyacetone. Methylglyoxal + NADPH + H+ <=> Hydroxyacetone + NADP+ (R02528, EC 1.1.1.-). Catalysed by NADP-dependent alcohol dehydrogenase: A464_3199.
Methylglyoxal <=> Hydroxyacetone. Methylglyoxal + NADH + H+ <=> Hydroxyacetone + NAD+ (R10718, EC 1.1.1.-). Catalysed by methylglyoxal reductase: A464_1244.
Phosphoenolpyruvate <=> Pyruvate. Nucleoside triphosphate + Pyruvate <=> NDP + Phosphoenolpyruvate (R02320, EC 2.7.1.40). Catalysed by pyruvate kinase: A464_1411, A464_1976.
Oxaloacetate <=> L-Aspartate. L-Aspartate + H2O + Oxygen <=> Oxaloacetate + Ammonia + Hydrogen peroxide (R00357, EC 1.4.3.16). Catalysed by L-aspartate oxidase: A464_2698.
2-Oxoglutarate <=> Succinyl-CoA. 2-Oxoglutarate + CoA + NAD+ <=> Succinyl-CoA + CO2 + NADH + H+ (R08549, EC 1.2.1.105). Catalysed by 2-oxoglutarate dehydrogenase E1 component: A464_704; dihydrolipoyl dehydrogenase: A464_158; 2-oxoglutarate dehydrogenase E2 component (dihydrolipoamide succinyltransferase): A464_705.
D-Glutamate <=> D-Glutamine. D-Glutamine + H2O <=> D-Glutamate + Ammonia (R01579, EC 3.5.1.2). Catalysed by glutaminase: A464_1546.
L-Glutamine <=> D-Glutamine (R00579, EC 5.1.1.10). Catalysed by amino-acid racemase: A464_3033.
Succinate semialdehyde <=> 2,4-Dihydroxyhept-2-enedioate. Succinate semialdehyde + Pyruvate <=> 2,4-Dihydroxyhept-2-enedioate (R01647, EC 4.1.2.52). Catalysed by 4-hydroxy-2-oxoheptanedioate aldolase: A464_1046.
4-Hydroxybutanoic acid <=> Succinate semialdehyde. 4-Hydroxybutanoic acid + NAD+ <=> Succinate semialdehyde + NADH + H+ (R01644, EC 1.1.1.61). Catalysed by 4-hydroxybutyrate dehydrogenase / sulfolactaldehyde 3-reductase: A464_4064.
2-Methylprop-2-enoyl-CoA <=> (S)-3-Hydroxyisobutyryl-CoA. 2-Methylprop-2-enoyl-CoA + H2O <=> (S)-3-Hydroxyisobutyryl-CoA (R04224, EC 4.2.1.17). Catalysed by 3-hydroxyacyl-CoA dehydrogenase / enoyl-CoA hydratase / 3-hydroxybutyryl-CoA epimerase: A464_2501; 3-hydroxyacyl-CoA dehydrogenase / enoyl-CoA hydratase / 3-hydroxybutyryl-CoA epimerase / enoyl-CoA isomerase: A464_4037.
(S)-Methylmalonate semialdehyde <=> L-3-Aminoisobutanoate. L-3-Aminoisobutanoate + 2-Oxoglutarate <=> (S)-Methylmalonate semialdehyde + L-Glutamate (R04188, EC 2.6.1.22). Catalysed by 4-aminobutyrate aminotransferase / (S)-3-amino-2-methylpropionate transaminase / 5-aminovalerate transaminase: A464_2813.

The pathway described above: Metabolic pathways - Salmonella bongori N268-08
KEGG pathway sbz01100
